One subsystem of PJ (cumbof/muODE), a genome-scale metabolic model of an organism or community that the file does not name: 3 reactions and 2 genes.

reaction | equation | compartment | EC | gene rule | PMID
precorrin-3B C17-methyltransferase | S-Adenosyl-L-methionine + Cobalt-precorrin 3 ⇌ S-Adenosyl-homocysteine + Cobalt-precorrin 4 | cytosol | 2.1.1.272 | - | -
S-adenosyl-L-methionine:cobalt-precorrin-5B (C1)-methyltransferase | S-Adenosyl-L-methionine + Cobalt-precorrin 5B ⇌ S-Adenosyl-homocysteine + Cobalt-precorrin 6 | cytosol | 2.1.1.195 | CP102285_1_1182 | -
cobyrinate:L-glutamine amido-ligase (ADP-forming) | 2 H2O + 2 ATP + 2 L-Glutamine + Cobyrinate → 2 Phosphate + 2 H+ + 2 ADP + 2 L-Glutamate + Cob(II)yrinate diamide | cytosol | 6.3.5.11 | CP102285_1_1746 | -

Genes: CP102285_1_1746, CP102285_1_1182

Subsystem: cob(II)yrinate a,c-diamide biosynthesis I (early cobalt insertion)